One subsystem of Path2Models BMID000000140430, a genome-scale metabolic model of Methylomicrobium alcaliphilum (strain DSM 19304 / NCIMB 14124 / VKM B-2133 / 20Z): 5 reactions and 13 genes.
The model assigns no subsystems; reactions are grouped by the KEGG pathway of their KEGG reaction, so a group may be only a fragment of its pathway. Arrows are two-way because the pipeline did not curate directions.

reaction | equation | compartment | EC | gene rule | PMID
L-Alanine:NAD+ oxidoreductase (deaminating) | H2O + L-alanine zwitterion + NAD(+) <=> H(+) + NADH(2-) + NH4(+) + pyruvate | intracellular | 1.4.1.1 | MEALZ_0530 or MEALZ_3218 or MetaCyc_GJFB_534_MONOMER | -
L-glutamate:NAD+ oxidoreductase (deaminating) | H2O + NAD(+) + L-glutamate <=> H(+) + NADH(2-) + NH4(+) + 2-oxoglutarate | intracellular | 1.4.1.2, 1.4.1.3, 1.4.1.4 | MEALZ_2210 or MEALZ_0888 or MEALZ_2968 or MetaCyc_GJFB_2230_MONOMER | -
acetyl-CoA:phosphate acetyltransferase | CoA + acetyl phosphate(2-) <=> acetyl-CoA(4-) + phosphate | intracellular | 2.3.1.8 | MEALZ_2342 or MetaCyc_GJFB_2360_MONOMER | -
(5-L-glutamyl)-peptide:taurine 5-glutamyltransferase | taurine + (5-L-Glutamyl)-peptide <=> a peptide + 5-Glutamyl-taurine | intracellular | 2.3.2.2 | MEALZ_2051 or MEALZ_2903 | -
ATP:acetate phosphotransferase | acetyl phosphate(2-) + ADP <=> acetate + ATP | intracellular | 2.7.2.1, 2.7.2.15 | MEALZ_2853 or MetaCyc_GJFB_2866_MONOMER | -

Subsystem: Taurine and hypotaurine metabolism